One subsystem of AGORA2 Pseudomonas aeruginosa 213BR, a genome-scale metabolic model of Pseudomonas aeruginosa 213BR, version 2.01: 27 reactions and 69 genes.
Reactions are grouped by the subsystem they have in other AGORA2 strains.

1. aldehyde dehydrogenase (aminoacetaldehyde, nad[c]), EC 1.2.1.3
   Aminoacetaldehyde + H2O + NAD+ <-> Glycine + 2 H+ + NADH  (cytoplasm)
   Genes: IAK_RS0122740 or WP_003098285.1 or IAK_RS0107645 or WP_003086325.1 or WP_003101377.1 or IAK_RS0101875 or IAK_RS0130075 or WP_003112672.1 or WP_003118247.1 or WP_003160203.1 or WP_003120440.1 or WP_003083788.1 or WP_003107137.1 or IAK_RS0101115 or IAK_RS0110600 or WP_003117412.1 or IAK_RS0123585 or WP_003113043.1 or WP_019726029.1 or WP_019726221.1 or WP_003123478.1

2. acetaldehyde dehydrogenase (acetylating), EC 1.2.1.10
   Acetaldehyde + CoA + NAD+ <-> Acetyl-CoA + H+ + NADH  (cytoplasm)
   Genes: IAK_RS0110630

3. Acetyl-CoA:carbon-dioxide ligase (ADP-forming), EC 6.4.1.2
   Acetyl-CoA + Carboxybiotin-carboxyl-carrier protein -> Holocarboxylase (biotin covalent bound to Lys residue of apoC) + Malonyl-CoA  (cytoplasm)
   Genes: IAK_RS0118150 and IAK_RS0120795

4. phosphotransacetylase, EC 2.3.1.8
   Acetyl-CoA + phosphate <-> Acetyl phosphate + CoA  (cytoplasm)
   Genes: WP_003114221.1 or IAK_RS0104315

5. acetate kinase, EC 2.7.2.1
   Acetate + ATP <-> Acetyl phosphate + ADP  (cytoplasm)
   Genes: IAK_RS0104320

6. acylphosphatase (2), EC 3.6.1.7
   Acetyl phosphate + H2O -> Acetate + H+ + phosphate  (cytoplasm)
   Genes: IAK_RS0105200

7. Pyrophosphate:acetate phosphotransferase
   Acetate + Diphosphate -> Acetyl phosphate + phosphate  (cytoplasm)
   Genes: IAK_RS0129365 or WP_003100033.1

8. Acyl-CoA hydrolase
   Acyl coenzyme A + H2O <-> R total + CoA + 2 H+  (cytoplasm)
   Genes: IAK_RS0115515 or IAK_RS0121320 or IAK_RS0131145

9. (R)-Acetoin racemase
   (R)-Acetoin <-> (S)-Acetoin  (cytoplasm)
   Genes: WP_003085122.1 or IAK_RS0103130

10. 2-Oxogluterate synthase, EC 1.2.4.2, 1.8.1.4, 2.3.1.61
   CO2 + NADH + Succinyl-CoA -> 2-Oxoglutarate + CoA + NAD+  (cytoplasm)
   Genes: IAK_RS0108485 or IAK_RS0108495 or IAK_RS0108490

11. alcohol dehydrogenase (glycerol), EC 1.1.1.1
   D-Glyceraldehyde + H+ + NADH <-> Glycerol + NAD+  (cytoplasm)
   Genes: WP_003113628.1 or IAK_RS0112280 or IAK_RS0130680 or IAK_RS0107650 or WP_009876076.1 or IAK_RS0111250 or WP_003118209.1 or IAK_RS0110630 or IAK_RS0111860 or IAK_RS0129435 or IAK_RS0106190

12. 2-Hydroxyethylenedicarboxylate hydro-lyase
   enol-Oxaloacetate <-> Acetylenedicarboxylate + H2O  (cytoplasm)
   Genes: WP_003123098.1

13. acetylenedicarboxylate carboxy-lyase (pyruvate-forming)
   Acetylenedicarboxylate + H2O + H+ <-> CO2 + Pyruvate  (cytoplasm)
   Genes: WP_003123098.1

14. D-Lactate Dehydrogenase, EC 1.1.1.28
   D-lactate + NAD+ <-> H+ + NADH + Pyruvate  (cytoplasm)
   Genes: IAK_RS0105055 or IAK_RS0105055

15. pyruvaldehyde NAD oxidoreductase
   H2O + methylglyoxal + NAD+ <-> 2 H+ + NADH + Pyruvate  (cytoplasm)
   Genes: WP_019725975.1 or WP_016851648.1

16. pyruvate oxidase, EC 1.2.2.2
   H2O + Pyruvate + Ubiquinone-8 -> Acetate + CO2 + Ubiquinol-8  (cytoplasm)
   Genes: IAK_RS0130000

17. Lactaldehyde Dehydrogenase, EC 1.2.1.22
   H2O + (S)-lactaldehyde + NAD+ -> 2 H+ + L-lactate + NADH  (cytoplasm)
   Genes: IAK_RS0105580

18. L-Lactate dehydrogenase, irreversible
   2 Ferricytochrome c + L-lactate -> 2 Ferrocytochrome C + 2 H+ + Pyruvate  (cytoplasm)
   Genes: IAK_RS0127250 or IAK_RS0112825

19. L-Lactate dehydrogenase (ubiquinone), EC 1.1.2.3
   L-lactate + Ubiquinone-8 -> Pyruvate + Ubiquinol-8  (cytoplasm)
   Genes: IAK_RS0127250 or IAK_RS0112825

20. L-Lactate dehydrogenase (menaquinone), EC 1.1.2.3
   L-lactate + Menaquinone 8 -> Menaquinol 8 + Pyruvate  (cytoplasm)
   Genes: IAK_RS0112825 or IAK_RS0127250

21. Lactaldehyde Dehydrogenase, EC 1.2.1.23
   H2O + (R)-lactaldehyde + NAD+ -> 2 H+ + D-lactate + NADH  (cytoplasm)
   Genes: WP_016851648.1 or WP_019725975.1

22. D-Lactate dehydrogenase irreversible, EC 1.1.2.4, 1.1.2.5
   2 Ferricytochrome c + D-lactate -> 2 Ferrocytochrome C + 2 H+ + Pyruvate  (cytoplasm)
   Genes: IAK_RS0105055

23. D-lactate dehydrogenase, EC 1.1.2.4
   D-lactate + Ubiquinone-8 -> Pyruvate + Ubiquinol-8  (cytoplasm)
   Genes: IAK_RS0105055

24. Malic Enzyme (NADP), EC 1.1.1.40
   L-malate + NADP+ -> CO2 + NADPH + Pyruvate  (cytoplasm)
   Genes: IAK_RS0128670

25. phosphoenolpyruvate carboxylase, EC 4.1.1.31
   CO2 + H2O + Phosphoenolpyruvate -> H+ + Oxaloacetate + phosphate  (cytoplasm)
   Genes: IAK_RS0121035 or WP_016263164.1

26. Hydroxyacylglutathione Hydrolase, EC 3.1.2.6
   H2O + (R)-S-lactoylglutathionate(1-) -> Reduced glutathione + H+ + D-lactate  (cytoplasm)
   Genes: WP_003098141.1 or IAK_RS0109680

27. Lactoylglutathione Lyase, EC 4.4.1.5
   Reduced glutathione + methylglyoxal -> (R)-S-lactoylglutathionate(1-)  (cytoplasm)
   Genes: IAK_RS0114740 or IAK_RS0128985 or WP_031633259.1 or WP_003101793.1 or IAK_RS0103675 or WP_003098430.1 or IAK_RS0120215 or WP_003110007.1

Genes: IAK_RS0122740, WP_003098285.1, IAK_RS0107645, WP_003086325.1, WP_003101377.1, IAK_RS0101875, IAK_RS0130075, WP_003112672.1, WP_003118247.1, WP_003160203.1, WP_003120440.1, WP_003083788.1, WP_003107137.1, IAK_RS0101115, IAK_RS0110600, WP_003117412.1, IAK_RS0123585, WP_003113043.1, WP_019726029.1, WP_019726221.1, WP_003123478.1, IAK_RS0110630, IAK_RS0118150, IAK_RS0120795, IAK_RS0104320, IAK_RS0115515, IAK_RS0121320, IAK_RS0131145, WP_003123098.1, WP_003085122.1, IAK_RS0103130, IAK_RS0105200, IAK_RS0108485, IAK_RS0108495, IAK_RS0108490, WP_003113628.1, IAK_RS0112280, IAK_RS0130680, IAK_RS0107650, WP_009876076.1, IAK_RS0111250, WP_003118209.1, IAK_RS0111860, IAK_RS0129435, IAK_RS0106190, IAK_RS0105055, WP_003098141.1, IAK_RS0109680, IAK_RS0105580, WP_016851648.1, WP_019725975.1, IAK_RS0114740, IAK_RS0128985, WP_031633259.1, WP_003101793.1, IAK_RS0103675, WP_003098430.1, IAK_RS0120215, WP_003110007.1, IAK_RS0127250, IAK_RS0112825, IAK_RS0128670, IAK_RS0130000, IAK_RS0121035, WP_016263164.1, IAK_RS0129365, WP_003100033.1, WP_003114221.1, IAK_RS0104315

Subsystem: Pyruvate metabolism